Cardiolipin Biosynthesis CL(14:0/i-20:0/a-21:0/24:0) (SMP0278618)

Organism: Mus musculus
Category: Metabolite Pathway / Metabolic

Description:
Cardiolipin (CL) is an important component of the inner mitochondrial membrane where it constitutes about 20% of the total lipid composition. It is essential for the optimal function of numerous enzymes that are involved in mitochondrial energy metabolism (Wikipedia). Cardiolipin biosynthesis occurs mainly in the mitochondria, but there also exists an alternative synthesis route for CDP-diacylglycerol that takes place in the endoplasmic reticulum. This second route may supplement this pathway. All membrane-localized enzymes are coloured dark green in the image. First, dihydroxyacetone phosphate (or glycerone phosphate) from glycolysis is used by the cytosolic enzyme glycerol-3-phosphate dehydrogenase [NAD(+)] to synthesize sn-glycerol 3-phosphate. Second, the mitochondrial outer membrane enzyme glycerol-3-phosphate acyltransferase esterifies an acyl-group to the sn-1 position of sn-glycerol 3-phosphate to form 1-acyl-sn-glycerol 3-phosphate (lysophosphatidic acid or LPA). Third, the enzyme 1-acyl-sn-glycerol-3-phosphate acyltransferase converts LPA into phosphatidic acid (PA or 1,2-diacyl-sn-glycerol 3-phosphate) by esterifying an acyl-group to the sn-2 position of the glycerol backbone. PA is then transferred to the inner mitochondrial membrane to continue cardiolipin synthesis. Fourth, magnesium-dependent phosphatidate cytidylyltransferase catalyzes the conversion of PA into CDP-diacylglycerol. Fifth, CDP-diacylglycerol--glycerol-3-phosphate 3-phosphatidyltransferase synthesizes phosphatidylglycerophosphate (PGP). Sixth, phosphatidylglycerophosphatase and protein-tyrosine phosphatase dephosphorylates PGP to form phosphatidylglycerol (PG). Last, cardiolipin synthase catalyzes the synthesis of cardiolipin by transferring a phosphatidyl group from a second CDP-diacylglycerol to PG. It requires a divalent metal cation cofactor.

References:
PMID 3027100, PMID 3755721, PMID 3015943, PMID 1721057, PMID 16682971, PMID 16141072